AGORA2 Enterococcus casseliflavus EC10, a genome-scale metabolic model of Enterococcus casseliflavus EC10: subsystems with one or two reactions

Chlorocyclohexane and chlorobenzene degradation
1. 2-chloro-2,5-dihydro-5-oxofuran-2-acetate lyase (decyclizing) (2CLDHOFAL)
   2-Chloro-cis,cis-muconate + H+ <-> Hydrochloric Acid + trans-4-Carboxymethylenebut-2-en-4-olide  (cytosol)
   Genes: WP_005231974.1
2. (2R)-2-chloro-2,5-dihydro-5-oxofuran-2-acetate lyase (ring-opening) (2RCDHOFAL)
   2-Chloro-2,5-dihydro-5-oxofuran-2-acetate <-> 3-Chloro-cis,cis-muconate + H+  (cytosol)
   Genes: WP_005231974.1

Benzoate degradation
1. 4-oxalocrotonate tautomerase (2HMCOXT), EC 5.3.2.6
   2-Hydroxymuconate <-> 4-Oxalocrotonate  (cytosol)
   Genes: P0G38_RS09940 or ECAG_RS03830
2. 4-carboxymuconolactone decarboxylase (CMLDC), EC 4.1.1.44
   2-Carboxy-2,5-dihydro-5-oxofuran-2-acetate + H+ -> 5-Oxo-4,5-dihydrofuran-2-acetate + CO2  (cytosol)
   Genes: (WP_005226045.1 or ECAG_RS04480) or WP_005225738.1

D-Arginine and D-ornithine metabolism
1. D-Arginine:2-oxoglutarate aminotransferase (2OGAT)
   2-Oxocarboxylate + D-arginine <-> 5-Guanidino-2-oxopentanoate + D-Amino acid + H+  (cytosol)
   Genes: WP_005231393.1
2. D-Ornithine:2-oxoglutarate aminotransferase (OGAT)
   2-Oxocarboxylate + D-ornithinium(1+) <-> 5-amino-2-oxopentanoic acid + D-Amino acid + H+  (cytosol)
   Genes: WP_005231393.1

Carbon fixation pathways in prokaryotes
1. 3-Hydroxypropionyl-CoA hydro-lyase (3HPCOAHL)
   3-hydroxypropanoyl-CoA(4-) <-> H2O + acryloyl-CoA(4-)  (cytosol)
   Genes: P0G38_RS09540

Aminobenzoate degradation
1. 4-Nitrophenyl phosphate phosphohydrolase (4NTPPH2), EC 3.1.3.1, 3.1.3.2, 3.1.3.41
   4-nitrophenyl phosphate(2-) + H2O -> H+ + phosphate + 4-Hydroxynitrobenzene, p-Nitrophenol  (cytosol)
   Genes: ECAG_RS14435
2. Mandelonitrile benzaldehyde-lyase (MNBZALDL)
   Benzaldehyde cyanohydrin <-> Benzaldehyde + hydrogen cyanide  (cytosol)
   Genes: WP_005229263.1

Methane metabolism
1. 6-phospho-3-hexuloisomerase (6P3HXI), EC 5.3.1.27
   D-arabino-6-Phospho-hex-3-ulose <-> D-Fructose 6-phosphate  (cytosol)
   Genes: P0G38_RS02800 or xylA or ECAG_RS10655
2. (2R)-O-phospho-3-sulfolactate sulfo-lyase (PSLACL), EC 4.4.1.19
   (2R)-O-phospho-3-sulfolactic acid <-> H+ + Phosphoenolpyruvate + Sulfite  (cytosol)
   Genes: WP_005227168.1

Steroid metabolism
1. Acetyl-CoA:cortisol O-acetyltransferase (ACCOACORAT)
   Acetyl-CoA + cortisol <-> CoA + Hydrocortisone acetate  (cytosol)
   Genes: WP_034868974.1

Zeatin biosynthesis
1. O-Acetyl-L-serine acetate-lyase (adding N6-substituted adenine) (ASAL)
   O-Acetyl-L-serine + trans-Zeatin <-> Acetate + H+ + Lupinate  (cytosol)
   Genes: WP_005226100.1

Biotin metabolism
1. biotin-carboxyl-carrier-protein:carbon-dioxide ligase (ADP-forming) (BTNCLi)
   Holocarboxylase (biotin covalent bound to Lys residue of apoC) + ATP + Bicarbonate -> ADP + Carboxybiotin-carboxyl-carrier protein + H+ + phosphate  (cytosol)
   Genes: (ECAG_RS03735 and unknown gene and ECAG_RS15490 and ECAG_RS03725) or purK

Atrazine degradation
1. biuret amidohydrolase (BUAMDH)
   Biuret + H2O <-> Allophanate + Ammonium  (cytosol)
   Genes: def or ECAG_RS15575 or def or ECAG_RS06780
2. Biuret amidohydrolase (BURTADH)
   Biuret + H2O + H+ <-> CO2 + Ammonium + Urea  (cytosol)
   Genes: def or ECAG_RS15575 or def or ECAG_RS06780

C5-branched dibasic acid metabolism
1. (3S)-citryl-CoA oxaloacetate-lyase (acetyl-CoA-forming) (CCOAOAAL)
   (3S)-Citryl-CoA <-> Acetyl-CoA + H+ + Oxaloacetate  (cytosol)
   Genes: WP_034869413.1
2. methyloxaloacetate carboxy-lyase (2-oxobutanoate-forming) (MOACL)
   2-Oxobutanoate + CO2 <-> H+ + Methyloxaloacetate  (cytosol)
   Genes: WP_005228088.1 or ECAG_RS09910

Toluene degradation
1. 4-Carboxymethyl-4-methylbut-2-en-1,4-olide methylmutase (CMMBMM)
   4-Methylmuconolactone <-> 3-Methylmuconolactone  (cytosol)
   Genes: WP_005230004.1

Heme synthesis
1. Coproporphyrinogen Oxidase (O2 Required) (CPPPGO), EC 1.3.3.3
   Coproporphyrinogen III + 2 H+ + O2 -> 2 CO2 + 2 H2O + Protoporphyrinogen IX  (cytosol)
   Genes: ECAG_RS03915

Nicotine degradation
1. 2,3-Dimethylmalate pyruvate-lyase (DMMPL)
   2,3-Dimethylmalate <-> Propionate + Pyruvate  (cytosol)
   Genes: menB

Heparan sulfate degradation
1. B-galactosidase (Lactulose) (GALASE_LACTL)
   H2O + Lactulose -> D-Fructose + D-Galactose  (cytosol)
   Genes: 565654.4.153_16.peg or 565654.4.2463_16.peg or 565654.4.901_16.peg

Ascorbate and aldarate metabolism
1. galactarate dehydratase (GALCTD), EC 4.2.1.42
   D-Galactarate -> 5-Dehydro-4-deoxy-D-glucarate + H2O  (cytosol)
   Genes: WP_034869303.1 or ECAG_RS13045
2. L-Gulono-1,4-lactone lactonohydrolase (LGCN14LACH)
   L-gulono-1,4-lactone + H2O <-> L-gulonate + H+  (cytosol)
   Genes: WP_005230721.1

Geraniol degradation
1. geranyl-diphosphate diphosphate-lyase [(3R)-linalool-forming] (GDPDPL)
   Geranyl diphosphate + H2O <-> (3R)-Linalool + Diphosphate  (cytosol)
   Genes: ECAG_RS07030 or WP_005227161.1
2. geranial:NAD+ oxidoreductase (GRNLOR)
   H2O + NAD+ + trans-Citral <-> Geranic acid + 2 H+ + NADH  (cytosol)
   Genes: ECAG_RS10210 or WP_034869085.1

tRNA Charging
1. Glutamyl-tRNA synthetase (GLUTRS), EC 6.1.1.17
   ATP + L-glutamate + tRNA (Glu) -> AMP + L-Glutamyl-tRNA(Glu) + Diphosphate  (cytosol)
   Genes: ECAG_RS08505

Glycosphingolipid metabolism
1. Beta-Galactosidase (HMR_0819), EC 3.2.1.23
   gibberellin A1(1-) + H2O -> GA2 + D-Galactose  (cytosol)
   Genes: ECAG_RS03505 or WP_034869270.1 or WP_005225850.1 or WP_005225849.1 or ECAG_RS03500 or WP_034868391.1 or ECAG_RS12345 or WP_005226783.1 or ECAG_RS01810

Arachidonic acid metabolism
1. Glutathione Peroxidase (HMR_0960), EC 1.11.1.9
   5(S)-HPETE(1-) + 2 Reduced glutathione -> 5(S)-HETE + Oxidized glutathione + H2O  (cytosol)
   Genes: P0G38_RS10365

Biosynthesis of siderophore group nonribosomal peptides
1. isochorismatase (ICHORT), EC 3.3.2.1
   H2O + Isochorismate -> 2,3-Dihydro-2,3-dihydroxybenzoate + Pyruvate  (cytosol)
   Genes: WP_005225481.1 or WP_005225439.1 or P0G38_RS01950 or ECAG_RS01560

Lipopolysaccharide biosynthesis
1. 3-deoxy-manno-octulosonate cytidylyltransferase (KDOCT2), EC 2.7.7.38
   CTP + 3-Deoxy-D-manno-2-octulosonate -> CMP-3-deoxy-D-manno-octulosonate + Diphosphate  (cytosol)
   Genes: ECAG_RS12840 or WP_005229436.1
2. dTDP-4-dehydrorhamnose reductase, reversible (TDPDRRr), EC 1.1.1.133
   dTDP-4-dehydro-6-deoxy-L-mannose(2-) + H+ + NADPH <-> dTDP-L-rhamnose + NADP+  (cytosol)
   Genes: ECAG_RS13050 or ECAG_RS13050

Histone phosphorylation
1. [Protein]-L-serine epimerase (LSERE)
   Protein serine <-> [Protein]-D-serine  (cytosol)
   Genes: WP_034868638.1 or ECAG_RS05160
2. ATP:protein-L-histidine N(pi)-phosphotransferase (PHPT)
   ATP + Protein histidine -> ADP + H+ + Protein N-pros-phosphohistidine  (cytosol)
   Genes: ECAG_RS09135 or WP_005227745.1

Limonene and pinene degradation
1. cis-2-Methyl-5-isopropylhexa-2,5-dienal dehydrogenase (MIPHDDH)
   cis-2-Methyl-5-isopropylhexa-2,5-dienal + H2O + NAD+ <-> cis-2-Methyl-5-isopropylhexa-2,5-dienoic acid + 2 H+ + NADH  (cytosol)
   Genes: ECAG_RS10210 or WP_034869085.1
2. trans-2-Methyl-5-isopropylhexa-2,5-dienal dehydrogenase (TMIPHDH)
   H2O + NAD+ + trans-2-Methyl-5-isopropylhexa-2,5-dienal <-> 2 H+ + NADH + trans-2-Methyl-5-isopropylhexa-2,5-dienoic acid  (cytosol)
   Genes: ECAG_RS10210 or WP_034869085.1

Cyanoamino acid metabolism
1. (Z)-phenylacetaldehyde-oxime hydro-lyase (PACALDOHL)
   (Z)-Phenylacetaldehyde oxime <-> Benzyl cyanide + H2O  (cytosol)
   Genes: WP_005227958.1 or ECAG_RS09635 or ECAG_RS11795

Oxidative phosphorylation
1. Inorganic Diphosphatase (PPA), EC 3.6.1.1
   H2O + Diphosphate -> H+ + 2 phosphate  (cytosol)
   Genes: ECAG_RS13380 or WP_005229644.1

Porphyrin and chlorophyll metabolism
1. pheophorbide-a hydrolase (decarboxylating) (PPAH)
   H2O + Pheophorbide a <-> CO2 + methanol + Pyropheophorbide a  (cytosol)
   Genes: ECAG_RS13980 or WP_005229918.1

Lipoate metabolism
1. RE1944 (RE1944C), EC 2.3.1.65
   ATP + Lipoate <-> lipoyl-AMP(1-) + Diphosphate  (cytosol)
   Genes: ECAG_RS03595 or ECAG_RS13845

Carbon fixation in photosynthetic organisms
1. Sedoheptulose 1,7-bisphosphate 1-phosphohydrolase (S17BPH)
   H2O + Sedoheptulose 1,7-bisphosphate -> phosphate + Sedoheptulose 7-phosphate  (cytosol)
   Genes: ECAG_RS10135

Isoquinoline alkaloid biosynthesis
1. S-Adenosyl-L-methionine:unsaturated-phospholipid methyltransferase (SALMMT)
   S-Adenosyl-L-methionine + Phospholipid olefinic fatty acid <-> S-Adenosyl-L-homocysteine + H+ + Phospholipid methylene fatty acid  (cytosol)
   Genes: ECAG_RS02655

Tetrahydrobiopterin metabolism
1. Tetrahydrobiopterin-4A-Carbinolamine Dehydratase (THBPT4ACAMDASE)
   4a-hydroxytetrahydrobiopterin -> 6,7-dihydrobiopterin + H2O  (cytosol)
   Genes: WP_005231454.1

Taurine and hypotaurine metabolism
1. Hypotaurine:NAD+ Oxidoreductase (r0381)
   H2O + Hypotaurine + NAD+ <-> H+ + NADH + Taurine  (cytosol)
   Genes: WP_005230323.1

CoA catabolism
1. ATP:Pantothenate 4-Phosphotransferase (r0679), EC 2.7.1.33
   N-[(R)-pantothenoyl]-L-cysteinate + ATP <-> N-((R)-4-Phosphopantothenoyl)-L-cysteine + ADP + H+  (cytosol)
   Genes: ECAG_RS07505

Bile acid synthesis
1. Alcohol Dehydrogenase Bile Acid Biosynthesis (r0739)
   NAD+ + 5beta-cholestane-3alpha,7alpha,26-triol <-> H+ + NADH + 3alpha,7alpha-dihydroxy-5beta-cholestan-26-al  (cytosol)
   Genes: WP_005229982.1 or ECAG_RS14125 or ECAG_RS06280 or WP_034868556.1 or WP_050759609.1 or P0G38_RS03100 or WP_034869045.1 or ECAG_RS11060 or WP_005225479.1 or ECAG_RS12005